A KEGG organism pathway
Organism: Streptomyces sp. CMC78 (Prokaryotes > Bacteria > Actinomycetota > Streptomyces)
Projected from a reference pathway through KEGG orthologs, so not all of it need apply to this organism.
Only part of this genome's gene assignments is listed here.

## Reactions
  3,4-Dihydro-7-hydroxy-2-methylene-3-oxo-2H-1,4-benzoxazine-5-carboxylate <=> 3,4-Dihydro-7-methoxy-2-methylene-3-oxo-2H-1,4-benzoxazine-5-carboxylic acid (R11364, EC 2.1.1.-). Catalysed by O-methyltransferase: SCMC78_32370.

The pathway described above: Biosynthesis of enediyne antibiotics - Streptomyces sp. CMC78
KEGG pathway stcm01059
Class: Metabolism > Metabolism of terpenoids and polyketides

Enediyne natural products are potent antitumor antibiotics produced by a variety of Actinomycetes. Enediyne has a unique structure consisting of three building blocks: aromatic, sugar and enediyne core. The enediyne core contains two acetylenic groups conjugated to a double bond in a 9- or 10-membered ring, and it is synthesized by an iterative type I polyketide synthase and other tailoring proteins. The 10-membered enediyne such as calicheamicin also contains an allylic trisulfide group, which acts as a trigger for diradical formation. This diagram shows the biosynthesis of C-1027, maduropeptin, neocarzinostatin, kedarcidin and calicheamicin. Some aromatic moieties are synthesized via iterative type I polyketide synthases, and others are derived from chorismate and aromatic amino acids such as tyrosine and azatyrosine. Finally, the aromatic and sugar building blocks are attached to the enediyne core by acyltransferases, condensation enzymes and glucosyltransferases.
